Galactose metabolism in Homo sapiens
Subsystem of reconB (resendislab/Modeling_Heterogeneity_Cancer_Metabolism_MICOM), a genome-scale metabolic model of Homo sapiens. It holds 4 reactions and 4 genes.

- ATP(4-) + D-galactose → ADP(3-) + H+ + alpha-D-galactose 1-phosphate(2-) in the cytoplasm. galactokinase (EC 2.7.1.6), encoded by GALK1 or GALK2. PMID 4371022. INVALID ECO TERM: IFH
- H+ + UTP(4-) + alpha-D-galactose 1-phosphate(2-) ⇌ UDP-D-galactose(2-) + diphosphate(3-) in the cytoplasm. galactose-1-phosphate uridylyltransferase (EC 2.7.7.12), encoded by GALT. PMID 1427861.
- UDP-D-glucose(2-) ⇌ UDP-D-galactose(2-) in the cytoplasm. UDPglucose 4-epimerase (EC 5.1.3.2), encoded by GALE. PMID 11117433. used yeast system to overexpress gene to determine mutant kinetic properties
- alpha-D-galactose 1-phosphate(2-) + UDP-D-glucose(2-) ⇌ UDP-D-galactose(2-) + alpha-D-glucose 1-phosphate(2-) in the cytoplasm. UDPglucose--hexose-1-phosphate uridylyltransferase (EC 2.7.7.12), encoded by GALT. PMID 12923184.

Genes: GALK1, GALK2, GALT, GALE